536232.3 (emmamglass/PATHGENN): Selenocompound metabolism
Organism: Clostridium botulinum A2 str. Kyoto
8 reactions and 27 genes.
The model file names no subsystems; reactions are grouped by the subsystem or pathway that their identifiers have in BiGG, VMH, KEGG or MetaCyc, so a group may be only a fragment of its pathway.
Identifiers like csm:CSUB8521_1088 are KEGG genes, often of other species, which seem to stand in for this genome's matching genes.

- Selenite + 3 NADPH + 4 H+ <-> Selenide + 3 H2O + 3 NADP in the cytosol. Hydrogen selenide:NADP+ oxidoreductase (EC 1.8.1.-, 1.8.1.9), encoded by csm:CSUB8521_1088 or chy:CHY_0560 or cby:CLM_1418 or cby:CLM_3900 or cby:CLM_1412 or psim:KR76_26690 or asoc:CB4_03538 or dpb:BABL1_gene_827.
- H2O + ATP + Selenide <-> Selenophosphate + Phosphate + AMP + H+ in the cytosol. Selenide,Water Dikinase (EC 2.7.9.3), encoded by cbh:CLC_2874.
- L-Seryl-tRNA(Sec) + Selenophosphate <-> L-Selenocysteinyl-tRNA(Sec) + Phosphate + 2 H+ in the cytosol. Selenocysteine synthase (EC 2.9.1.1), encoded by cby:CLM_3371.
- Methylselenic acid + 2 NADPH + 3 H+ <-> Methaneselenol + 2 H2O + 2 NADP in the cytosol. methaneselenol:NADP+ oxidoreductase (EC 1.8.1.9), encoded by csm:CSUB8521_1088 or chy:CHY_0560 or cby:CLM_1418 or cby:CLM_3900 or cby:CLM_1412 or psim:KR76_26690 or asoc:CB4_03538 or dpb:BABL1_gene_827.
- Selenomethionine + H2O <-> Methaneselenol + NH3 + 2-Oxobutyrate in the cytosol. Selenomethionine methanethiol-lyase (deaminating) (EC 4.4.1.1, 4.4.1.11), encoded by csq:CSCA_2942 or cbi:CLJ_B0032 or cby:CLM_0033.
- Selenate + ATP <-> PPi + Adenylylselenate in the cytosol. ATP:selenate adenylyltransferase (EC 2.7.7.4), encoded by ctyk:CTK_C12920 or nmv:NITMOv2_0338 or nio:NITINOP_1277 or rhz:RHPLAN_51790 or gbm:Gbem_1629 or ahu:A6A40_03165 or bsym:CIT39_26695 or pmob:HG718_01310 or brk:CWS35_01960.
- Selenocystathionine + H2O <-> Selenohomocysteine + NH3 + Pyruvate in the cytosol. Selenocystathionine L-homocysteine-lyase (deaminating) (EC 4.4.1.8), encoded by cby:CLM_2181 or cby:CLM_1576 or cby:CLM_0868.
- 5-Methyltetrahydropteroyltri-L-glutamate + Selenohomocysteine <-> Tetrahydropteroyltri-L-glutamate + Selenomethionine in the cytosol. 5-methyltetrahydropteroyltri-L-glutamate:L-selenohomocysteine Se-methyltransferase (EC 2.1.1.13, 2.1.1.14), encoded by cby:CLM_1865 or eel:EUBELI_01383.